One subsystem of BiGGr 300269_12, a genome-scale metabolic model of Shigella sonnei Ss046 (genome 300269.12): 5 reactions and 3 genes.
The model file names no subsystems; reactions are grouped by the subsystem or pathway that their identifiers have in BiGG, VMH, KEGG or MetaCyc, so a group may be only a fragment of its pathway.

1. glycerate kinase, EC 2.7.1.31
   ATP(4-) + D-glycerate => 3-phosphonato-D-glycerate(3-) + ADP(3-) + hydron  (cytosol)
   Genes: GAP
   Rhea 23516

2. Glycolate dehydrogenase (NAD), EC 1.1.1.26, 1.1.1.29, 1.1.1.79
   glyoxylate + hydron + NADH(2-) => glycolate + NAD(1-)  (cytosol)
   Genes: JJOIKOHH_04159 or JJOIKOHH_01122
   Rhea 18229

3. Glycolate dehydrogenase (NADP), EC 1.1.1.79
   glyoxylate + hydron + NADPH(4-) => glycolate + NADP(3-)  (cytosol)
   Genes: JJOIKOHH_01122 or JJOIKOHH_04159
   Rhea 10992

4. Dehydroglycine Hydratase
   dehydroglycinate + H2O + hydron => glyoxylate + ammonium  (cytosol)
   Genes: none (spontaneous)
   Rhea 33347

5. glyoxalate carboligase, EC 4.1.1.47
   2 glyoxylate + hydron => 2-hydroxy-3-oxopropanoate + CO2  (cytosol)
   Genes: GAP
   Rhea 10136

Subsystem: Glyoxylate Metabolism